Cholesterol biosynthesis 3 (Kandustch-Russell pathway) in Homo sapiens
Subsystem of HealthyGEM (ssbio/Alveolar-Macrophage), a genome-scale metabolic model of Homo sapiens. It holds 16 reactions and 9 genes.

1. lanosterol delta24-reductase, EC 1.3.1.72
   H+ + lanosterol + NADPH => 24,25-dihydrolanosterol + NADP+  (cytosol)
   Genes: DHCR24

2. MAR01536, EC 1.14.13.70
   24,25-dihydrolanosterol + H+ + NADPH + O2 => 4,4-dimethyl-14alpha-hydroxymethyl-5alpha-cholesta-8-en-3beta-ol + H2O + NADP+  (cytosol)
   Genes: CYP51A1

3. MAR01538, EC 1.14.13.70
   4,4-dimethyl-14alpha-hydroxymethyl-5alpha-cholesta-8-en-3beta-ol + H+ + NADPH + O2 => 4,4-dimethyl-14alpha-formyl-5alpha-cholesta-8-en-3beta-ol + 2 H2O + NADP+  (cytosol)
   Genes: CYP51A1

4. MAR01539, EC 1.14.13.70
   4,4-dimethyl-14alpha-formyl-5alpha-cholesta-8-en-3beta-ol + NADPH + O2 => 4,4-dimethyl-5alpha-cholesta-8,14-dien-3-beta-ol + formate + H2O + NADP+  (cytosol)
   Genes: CYP51A1

5. MAR01540, EC 1.3.1.70
   4,4-dimethyl-5alpha-cholesta-8,14-dien-3-beta-ol + H+ + NADPH => 4,4-dimethyl-5alpha-cholesta-8-en-3-beta-ol + NADP+  (cytosol)
   Genes: LBR or TM7SF2
   Evidence: PMID 11111101

6. MAR01543, EC 1.14.13.72
   4,4-dimethyl-5alpha-cholesta-8-en-3-beta-ol + H+ + NADPH + O2 => 4alpha-hydroxymethyl-4beta-methyl-5alpha-cholesta-8-en-3beta-ol + H2O + NADP+  (cytosol)
   Genes: MSMO1 or FAXDC2

7. MAR01544, EC 1.14.13.72
   4alpha-hydroxymethyl-4beta-methyl-5alpha-cholesta-8-en-3beta-ol + H+ + NADPH + O2 => 4alpha-formyl-4beta-methyl-5alpha-cholesta-8-en-3beta-ol + 2 H2O + NADP+  (cytosol)
   Genes: MSMO1 or FAXDC2

8. MAR01545, EC 1.14.13.72
   4alpha-formyl-4beta-methyl-5alpha-cholesta-8-en-3beta-ol + H+ + NADPH + O2 => 4alpha-carboxy-4beta-methyl-5alpha-cholesta-8-en-3beta-ol + H2O + NADP+  (cytosol)
   Genes: MSMO1 or FAXDC2

9. MAR01546, EC 1.1.1.170
   4alpha-carboxy-4beta-methyl-5alpha-cholesta-8-en-3beta-ol + NADP+ => 4alpha-methyl-5alpha-cholesta-8-en-3-one + CO2 + H+ + NADPH  (cytosol)
   Genes: NSDHL

10. MAR01547, EC 1.1.1.270
   4alpha-methyl-5alpha-cholesta-8-en-3-one + H+ + NADPH => 4alpha-methyl-cholesta-8-enol + NADP+  (cytosol)
   Genes: HSD17B7

11. MAR01548, EC 1.14.13.72
   4alpha-methyl-cholesta-8-enol + H+ + NADPH + O2 => 4alpha-hydroxymethyl-5alpha-cholesta-8-en-3beta-ol + H2O + NADP+  (cytosol)
   Genes: MSMO1 or FAXDC2

12. MAR01549, EC 1.14.13.72
   4alpha-hydroxymethyl-5alpha-cholesta-8-en-3beta-ol + H+ + NADPH + O2 => 4alpha-formyl-5alpha-cholesta-8-en-3beta-ol + 2 H2O + NADP+  (cytosol)
   Genes: MSMO1 or FAXDC2

13. MAR01550, EC 1.14.13.72
   4alpha-formyl-5alpha-cholesta-8-en-3beta-ol + H+ + NADPH + O2 => 4alpha-carboxy-5alpha-cholesta-8-en-3beta-ol + H2O + NADP+  (cytosol)
   Genes: MSMO1 or FAXDC2

14. MAR01551, EC 1.1.1.170
   4alpha-carboxy-5alpha-cholesta-8-en-3beta-ol + NADP+ => 5alpha-cholesta-8-en-3-one + CO2 + H+ + NADPH  (cytosol)
   Genes: NSDHL

15. MAR01552, EC 1.1.1.270
   5alpha-cholesta-8-en-3-one + H+ + NADPH => cholestenol + NADP+  (cytosol)
   Genes: HSD17B7

16. 5alpha-Cholest-7-en-3beta-ol delta7-delta8-isomerase, EC 5.3.3.5
   cholestenol => lathosterol  (cytosol)
   Genes: EBP
   Evidence: PMID 11111101, 12133002, 4475632, 5810070

Genes: DHCR24, CYP51A1, LBR, TM7SF2, MSMO1, FAXDC2, NSDHL, HSD17B7, EBP